BmicrotiRI (maureencarey/paradigm): Valine, leucine and isoleucine degradation
Organism: an organism or community that the file does not name
3 reactions and 4 genes.
The model file names no subsystems; reactions are grouped by the subsystem or pathway that their identifiers have in BiGG, VMH, KEGG or MetaCyc, so a group may be only a fragment of its pathway.

- 4-Methyl-2-oxopentanoate + CoA + NAD+ => CO2 + Isovaleryl-CoA + NADH in the cytosol. 2-oxoisovalerate dehydrogenase (acylating; 4-methyl-2-oxopentaoate) (EC 1.2.1.25), encoded by (BMR1_02g02985-t32_1-p1 and BMR1_03g00768-t32_1-p1 and BMR1_03g04265-t32_1-p1) or (BMR1_02g02985-t32_1-p1 and BMR1_03g00768-t32_1-p1) or (BMR1_03g00768-t32_1-p1 and BMR1_03g04265-t32_1-p1) or (BMR1_03g00768-t32_1-p1 and BmR1_04g05895-t32_1-p1). Rhea 25177, 25178; KEGG R01651; MetaNetX MNXR102172.
- 3-Methyl-2-oxobutanoate + CoA + NAD+ => CO2 + Isobutyryl-CoA + NADH in the cytosol. 2-oxoisovalerate dehydrogenase (acylating; 3-methyl-2-oxobutanoate) (EC 1.2.1.25), encoded by (BMR1_02g02985-t32_1-p1 and BMR1_03g00768-t32_1-p1 and BMR1_03g04265-t32_1-p1) or (BMR1_02g02985-t32_1-p1 and BMR1_03g00768-t32_1-p1) or (BMR1_03g00768-t32_1-p1 and BMR1_03g04265-t32_1-p1) or (BMR1_03g00768-t32_1-p1 and BmR1_04g05895-t32_1-p1). Rhea 14000, 13999; KEGG R01210; MetaNetX MNXR102173.
- (S)-3-Methyl-2-oxopentanoate + CoA + NAD+ => 2-Methylbutanoyl-CoA + CO2 + NADH in the cytosol. 2-oxoisovalerate dehydrogenase (acylating; 3-methyl-2-oxopentanoate) (EC 1.2.1.25), encoded by (BMR1_02g02985-t32_1-p1 and BMR1_03g00768-t32_1-p1 and BMR1_03g04265-t32_1-p1) or (BMR1_02g02985-t32_1-p1 and BMR1_03g00768-t32_1-p1) or (BMR1_03g00768-t32_1-p1 and BMR1_03g04265-t32_1-p1) or (BMR1_03g00768-t32_1-p1 and BmR1_04g05895-t32_1-p1). Rhea 30910, 30907; MetaNetX MNXR102174.